PlantCoreMetabolism v2.0.0 (cropsinsilico/tissue-specific-FBA-models): tyrosinebiosynthesisI
Organism: an organism or community that the file does not name
3 reactions.

1. CHORISMATEMUT-RXN:Chorismate mutase, EC 5.4.99.5
   Chorismate → Prephenate  (plastid)

2. PREPHENATEDEHYDROG-RXN:Prephenate dehydrogenase, EC 1.3.1.12
   Prephenate + NAD → NADH + CARBON-DIOXIDE + 0.82 P-HYDROXY-PHENYLPYRUVATE + 0.18 P-HYDROXY-PHENYLPYRUVATE  (plastid)

3. TYROSINE-AMINOTRANSFERASE-RXN:Aromatic amino acid transferase, EC 2.6.1.57
   L-Glutamate + 0.18 P-HYDROXY-PHENYLPYRUVATE + 0.82 P-HYDROXY-PHENYLPYRUVATE ⇌ 2-KETOGLUTARATE + L-Tyrosine  (plastid)